AGORA2 Helicobacter pylori CPY6261: Pyruvate metabolism
Organism: Helicobacter pylori CPY6261
10 reactions and 17 genes.
Reactions are grouped by the subsystem they have in other AGORA2 strains.

1. Acetyl-CoA:carbon-dioxide ligase (ADP-forming), EC 6.4.1.2
   Acetyl-CoA + Carboxybiotin-carboxyl-carrier protein → Holocarboxylase (biotin covalent bound to Lys residue of apoC) + Malonyl-CoA  (cytoplasm)
   Genes: DV55_RS08910 and DV55_RS09895

2. acetate kinase, EC 2.7.2.1
   Acetate + ATP ⇌ Acetyl phosphate + ADP  (cytoplasm)
   Genes: DV55_RS09640 or WP_001871012.1

3. phosphotransacetylase, EC 2.3.1.8
   Acetyl-CoA + hydrogenphosphate ⇌ Acetyl phosphate + Coenzyme A  (cytoplasm)
   Genes: DV55_RS09650

4. Acyl-CoA hydrolase
   Acyl coenzyme A + Water ⇌ R total + Coenzyme A + 2 proton  (cytoplasm)
   Genes: DV55_RS08550

5. (R)-Acetoin racemase
   (R)-Acetoin ⇌ (S)-Acetoin  (cytoplasm)
   Genes: WP_000861462.1 or DV55_RS03125

6. (S)-alpha-hydroxyglutarate dehydrogenase
   Nicotinamide adenine dinucleotide + (S)-2-Hydroxyglutarate ⇌ 2-Oxoglutarate + proton + Nicotinamide adenine dinucleotide - reduced  (cytoplasm)
   Genes: DV55_RS04100 or WP_000285137.1

7. alcohol dehydrogenase (glycerol), EC 1.1.1.1
   D-Glyceraldehyde + proton + Nicotinamide adenine dinucleotide - reduced ⇌ Glycerol + Nicotinamide adenine dinucleotide  (cytoplasm)
   Genes: DV55_RS07210

8. Hydroxyacylglutathione Hydrolase, EC 3.1.2.6
   Water + (R)-S-lactoylglutathionate(1-) → Reduced glutathione + proton + D-lactate  (cytoplasm)
   Genes: DV55_RS06245

9. Pyruvate-flavodoxin oxidoreductase (EC 1.2.7.-), EC 1.2.7.1
   Acetyl-CoA + Carbon dioxide + Reduced ferredoxin ⇌ Coenzyme A + Oxidized ferredoxin + proton + Pyruvate  (cytoplasm)
   Genes: DV55_RS07230 or DV55_RS07245 or DV55_RS07240 or DV55_RS07235

10. 2-aceto-2-hydroxybutanoate synthase, EC 2.2.1.6
   2-Oxobutanoate + proton + Pyruvate → (S)-2-Aceto-2-hydroxybutanoate + Carbon dioxide  (cytoplasm)
   Genes: WP_000751010.1

Genes: DV55_RS08910, DV55_RS09895, WP_000751010.1, DV55_RS09640, WP_001871012.1, DV55_RS08550, WP_000861462.1, DV55_RS03125, DV55_RS04100, WP_000285137.1, DV55_RS07210, DV55_RS06245, DV55_RS07230, DV55_RS07245, DV55_RS07240, DV55_RS07235, DV55_RS09650